Valine, leucine and isoleucine degradation in Schaalia cardiffensis F0333
Subsystem of 888050.3 (emmamglass/ProbioticsAndWomensHealth), a genome-scale metabolic model of Schaalia cardiffensis F0333. It holds 12 reactions and 7 genes.
The model file names no subsystems; reactions are grouped by the subsystem or pathway that their identifiers have in BiGG, VMH, KEGG or MetaCyc, so a group may be only a fragment of its pathway.
The model names genes by KEGG entries, such as soo:FBF35_03635. These are probably homologs, not this organism's own genes.

- 2-Oxoglutarate + L-Valine <-> 3-Methyl-2-oxobutanoate + L-Glutamate in the cytosol. Valine Transaminase (EC 2.6.1.42, 2.6.1.6), encoded by soo:FBF35_03635.
- L-Isoleucine + 2-Oxoglutarate <-> 3MOP + L-Glutamate in the cytosol. Isoleucine Transaminase (EC 2.6.1.42), encoded by soo:FBF35_03635.
- L-Leucine + 2-Oxoglutarate <-> 4MOP + L-Glutamate in the cytosol. BRANCHED-CHAINAMINOTRANSFERLEU-RXN (EC 2.6.1.42, 2.6.1.6, 2.6.1.67), encoded by soo:FBF35_03635.
- TPP + H+ + 4MOP <-> 3-Methyl-1-hydroxybutyl-TPP + CO2 in the cytosol. 3-methyl-2-oxobutanoate dehydrogenase, 4-Methyl-2-oxopentanoate transforming (EC 1.2.4.4), encoded by amy:ADJ76_05905.
- TPP + H+ + 3MOP <-> 2-Methyl-1-hydroxybutyl-TPP + CO2 in the cytosol. 3-methyl-2-oxobutanoate dehydrogenase, 3-Methyl-2-oxopentanoate transforming (EC 1.2.4.4), encoded by amy:ADJ76_05905.
- TPP + H+ + 3-Methyl-2-oxobutanoate <-> CO2 + 2-Methyl-1-hydroxypropyl-TPP in the cytosol. 3-methyl-2-oxobutanoate dehydrogenase (EC 1.2.4.4), encoded by amy:ADJ76_05905.
- 2-Methyl-1-hydroxypropyl-TPP + Lipoamide <-> TPP + S-(2-Methylpropionyl)-dihydrolipoamide in the cytosol. 3-methyl-2-oxobutanoate dehydrogenase, 2-Methyl-1-hydroxypropyl-ThPP transforming (EC 1.2.4.4), encoded by amy:ADJ76_05905.
- Isovaleryl-CoA + FAD <-> Dimethylacryloyl-CoA + FADH2 in the cytosol. Isovaleryl-Coa Dehydrogenase (EC 1.3.8.4, 1.3.99.10, 1.3.99.3), encoded by gbi:PG2T_09165 or fsl:EJO69_04790.
- H2O + Dimethylacryloyl-CoA <-> 3-Hydroxyisovaleryl-CoA in the cytosol. Enoyl-Coa Hydratase, 3-Hydroxyisovaleryl-Coa Forming (EC 4.2.1.17), encoded by dex:HWD60_13890.
- ATP + Propionyl-CoA + H2CO3 -> D-methylmalonyl-CoA + ADP + Phosphate + H+ in the cytosol. Propionyl-Coa Carboxylase (EC 6.4.1.3), encoded by flh:EJ997_08735 or avu:BK816_05915.
- Methacrylyl-CoA + H2O <-> (S)-3-Hydroxyisobutyryl-CoA in the cytosol. (S)-3-Hydroxyisobutyryl-CoA hydro-lyase (EC 4.2.1.17), encoded by dex:HWD60_13890.
- 2-methyl-3-hydroxy-butyryl-CoA <-> Tiglyl-CoA + H2O in the cytosol. Unsaturated Acyl-Coa Hydratase (EC 4.2.1.17), encoded by dex:HWD60_13890.